Bdivergens1802A (maureencarey/paradigm): Cysteine Metabolism
Organism: an organism or community that the file does not name
7 reactions and 11 genes.
The model file names no subsystems; reactions are grouped by the subsystem or pathway that their identifiers have in BiGG, VMH, KEGG or MetaCyc, so a group may be only a fragment of its pathway.

- Cys Gly + H2O => L-Cysteine + Glycine in the cytosol. Alanyl aminopeptidase (cys-gly) (EC 3.4.13.18, 3.4.11.23, 3.4.13.-, 3.4.11.1, 3.4.11.2), encoded by Bdiv_000460c-t42_1-p1 or Bdiv_008880c-t42_1-p1 or Bdiv_027240c-t42_1-p1. Rhea 28785, 28784; KEGG R00899; MetaNetX MNXR95828.
- 2-Oxoglutarate + L-Cysteine => L-Glutamate + Mercaptopyruvate in the cytosol. Cysteine transaminase (EC 2.6.1.3, 2.6.1.1), no gene assigned. Rhea 17442, 17444; KEGG R00895, R00896; MetaNetX MNXR96990.
- ATP + GTP + H2O + Sulfate => Adenosine 5'-phosphosulfate + GDP + Phosphate + Diphosphate in the cytosol. Sulfate adenyltransferase (EC 2.7.7.4), encoded by Bdiv_010210c-t42_1-p1 or Bdiv_012320-t42_1-p1 or Bdiv_014880c-t42_1-p1 or Bdiv_030590-t42_1-p1 or Bdiv_040020-t42_1-p1. MetaNetX MNXR104241.
- Adenosine 5'-phosphosulfate + ATP => ADP + H+ + 3'-Phosphoadenylyl sulfate in the cytosol. Adenylyl-sulfate kinase (EC 2.7.1.25), encoded by Bdiv_012320-t42_1-p1. Rhea 24155, 24153; KEGG R00509; MetaNetX MNXR95159.
- 3'-Phosphoadenylyl sulfate + Reduced thioredoxin => 2 H+ + Adenosine 3',5'-bisphosphate + Sulfite + Oxidized thioredoxin in the cytosol. Phosphoadenylyl-sulfate reductase (thioredoxin) (EC 1.8.4.8), encoded by Bdiv_009640c-t42_1-p1 or Bdiv_021830-t42_1-p1. KEGG R02021; MetaNetX MNXR102376.
- Glutaredoxin (reduced) + 3'-Phosphoadenylyl sulfate => Glutaredoxin (oxidized) + 2 H+ + Adenosine 3',5'-bisphosphate + Sulfite in the cytosol. Phosphoadenylyl-sulfate reductase (glutaredoxin) (EC 1.8.4.8), encoded by Bdiv_009120-t42_1-p1. MetaNetX MNXR102377.
- L-Cysteate + 2-Oxoglutarate => 3-Sulfopyruvate + L-Glutamate in the cytosol. L-Cysteate:2-oxoglutarate aminotransferase (EC 2.6.1.1), no gene assigned. KEGG R02433; MetaNetX MNXR95161.

Genes: Bdiv_000460c-t42_1-p1, Bdiv_008880c-t42_1-p1, Bdiv_027240c-t42_1-p1, Bdiv_010210c-t42_1-p1, Bdiv_012320-t42_1-p1, Bdiv_014880c-t42_1-p1, Bdiv_030590-t42_1-p1, Bdiv_040020-t42_1-p1, Bdiv_009640c-t42_1-p1, Bdiv_021830-t42_1-p1, Bdiv_009120-t42_1-p1